Starch and sucrose metabolism in Clostridium cellulovorans 743B
Subsystem of KBase model GCF_000145275.1, a genome-scale metabolic model of Clostridium cellulovorans 743B. It holds 6 reactions and 13 genes.
The model file names no subsystems; reactions are grouped by the subsystem or pathway that their identifiers have in BiGG, VMH, KEGG or MetaCyc, so a group may be only a fragment of its pathway.

reaction | equation | compartment | EC | gene rule | PMID
rxn00695_c0: ATP:alpha-D-glucose-1-phosphate adenylyltransferase | ATP + Glucose-1-phosphate <-> PPi + ADPglucose | cytosol | 2.7.7.27 | CLOCEL_RS13985 and CLOCEL_RS14495 and CLOCEL_RS13980 and CLOCEL_RS14490 | -
rxn00020_c0: cellobiose glucohydrolase | H2O + CELB -> 2 beta-D-Glucose | cytosol | 3.2.1.21 | CLOCEL_RS06685 and CLOCEL_RS05230 and CLOCEL_RS05905 and CLOCEL_RS14450 and CLOCEL_RS00200 and CLOCEL_RS15070 and CLOCEL_RS00220 and CLOCEL_RS20320 | -
rxn08126_c0: Amylomaltase (maltotriose) | Maltose + Amylotriose <-> D-Glucose + Maltotetraose | cytosol | 2.4.1.25, 2.4.1.8, 3.2.1.20 | CLOCEL_RS02695 | -
rxn08127_c0: Amylomaltase (maltotetraose) | Maltose + Maltotetraose <-> D-Glucose + Maltopentaose | cytosol | 2.4.1.25, 2.4.1.8, 3.2.1.20 | CLOCEL_RS02695 | -
rxn08128_c0: Amylomaltase (maltopentaose) | Maltose + Maltopentaose <-> D-Glucose + Maltohexaose | cytosol | 2.4.1.25, 2.4.1.8, 3.2.1.20 | CLOCEL_RS02695 | -
rxn00222_c0: cellobiose glucohydrolase | H2O + CELB -> 2 D-Glucose | cytosol | 3.2.1.21, 3.2.1.74 | CLOCEL_RS05905 and CLOCEL_RS06685 and CLOCEL_RS14450 and CLOCEL_RS05230 and CLOCEL_RS00200 and CLOCEL_RS15070 and CLOCEL_RS20320 and CLOCEL_RS00220 | -

Genes: CLOCEL_RS02695, CLOCEL_RS13985, CLOCEL_RS14495, CLOCEL_RS13980, CLOCEL_RS14490, CLOCEL_RS06685, CLOCEL_RS05230, CLOCEL_RS05905, CLOCEL_RS14450, CLOCEL_RS00200, CLOCEL_RS15070, CLOCEL_RS00220, CLOCEL_RS20320